Cardiolipin Biosynthesis CL(16:0/17:0/a-17:0/23:0) (SMP0301908)

Organism: Mus musculus
Category: Metabolite Pathway / Metabolic

Summary
Cardiolipin (CL) is an important component of the inner mitochondrial membrane where it constitutes about 20% of the total lipid composition. It is essential for the optimal function of numerous enzymes that are involved in mitochondrial energy metabolism (Wikipedia). Cardiolipin biosynthesis occurs mainly in the mitochondria, but there also exists an alternative synthesis route for CDP-diacylglycerol that takes place in the endoplasmic reticulum. This second route may supplement this pathway. All membrane-localized enzymes are coloured dark green in the image. First, dihydroxyacetone phosphate (or glycerone phosphate) from glycolysis is used by the cytosolic enzyme glycerol-3-phosphate dehydrogenase [NAD(+)] to synthesize sn-glycerol 3-phosphate. Second, the mitochondrial outer membrane enzyme glycerol-3-phosphate acyltransferase esterifies an acyl-group to the sn-1 position of sn-glycerol 3-phosphate to form 1-acyl-sn-glycerol 3-phosphate (lysophosphatidic acid or LPA). Third, the enzyme 1-acyl-sn-glycerol-3-phosphate acyltransferase converts LPA into phosphatidic acid (PA or 1,2-diacyl-sn-glycerol 3-phosphate) by esterifying an acyl-group to the sn-2 position of the glycerol backbone. PA is then transferred to the inner mitochondrial membrane to continue cardiolipin synthesis. Fourth, magnesium-dependent phosphatidate cytidylyltransferase catalyzes the conversion of PA into CDP-diacylglycerol. Fifth, CDP-diacylglycerol--glycerol-3-phosphate 3-phosphatidyltransferase synthesizes phosphatidylglycerophosphate (PGP). Sixth, phosphatidylglycerophosphatase and protein-tyrosine phosphatase dephosphorylates PGP to form phosphatidylglycerol (PG). Last, cardiolipin synthase catalyzes the synthesis of cardiolipin by transferring a phosphatidyl group from a second CDP-diacylglycerol to PG. It requires a divalent metal cation cofactor.

Proteins
Glycerol-3-phosphate dehydrogenase [NAD(+)], cytoplasmic (Gpd1, P13707); Glycerol-3-phosphate dehydrogenase [NAD(+)], cytoplasmic (Gpd1, Q5DTS5); 1-Acyl-sn-glycerol-3-phosphate acyltransferase epsilon (Agpat5, Q9D1E8); 1-acyl-sn-glycerol-3-phosphate acyltransferase epsilon (Agpat5, Q8CGN6); Phosphatidate cytidylyltransferase 2 (Cds2, Q99L43); Phosphatidate cytidylyltransferase 2 (Cds2, Q6NSU1); CDP-diacylglycerol--glycerol-3-phosphate 3-phosphatidyltransferase, mitochondrial (Pgs1, Q8BHF7); CDP-diacylglycerol--glycerol-3-phosphate 3-phosphatidyltransferase, mitochondrial (Pgs1, Q8R4R7); Phosphatidylglycerophosphatase and protein-tyrosine phosphatase 1 (Ptpmt1, Q66GT5); Phosphatidylglycerophosphatase and protein-tyrosine phosphatase 1 (Ptpmt1, Q9D622); Glycerol-3-phosphate acyltransferase

Genes in the diagram
Gpam

Metabolites
Coenzyme A; Cytidine monophosphate; Cytidine triphosphate; Dihydroxyacetone phosphate; Glycerol 3-phosphate; Heptadecanoyl-CoA; Hydrogen Ion; LysoPA(16:0/0:0); NAD; NADH; PG(16:0/16:0); PGP(16:0/17:0); Phosphate; Pyrophosphate; Water

Reactions among these elements
1. Dihydroxyacetone phosphate + NADH => Glycerol 3-phosphate + NAD; catalyst: Glycerol-3-phosphate dehydrogenase [NAD(+)], cytoplasmic (Gpd1)

References
PMID 3027100, PMID 3755721, PMID 3015943, PMID 1721057, PMID 16682971, PMID 16141072